One subsystem of AGORA2 Bacillus megaterium QM B1551, a genome-scale metabolic model of Bacillus megaterium QM B1551, version 2.01: 10 reactions and 12 genes.

1. 2,5-dioxopentanoate:NADP+ 5-oxidoreductase, EC 1.2.1.3, 1.2.1.26
   2,5-Dioxopentanoate + Water + Nicotinamide adenine dinucleotide phosphate ⇌ 2-Oxoglutarate + 2 proton + Nicotinamide adenine dinucleotide phosphate - reduced  (cytosol)
   Genes: BMQ_RS26775 or BMQ_RS09230

2. L-arabinitol:NADP oxidoreductase, EC 1.1.1.21
   L-arabinitol + Nicotinamide adenine dinucleotide phosphate ⇌ L-arabinose + proton + Nicotinamide adenine dinucleotide phosphate - reduced  (cytosol)
   Genes: BMQ_RS05225 or BMQ_RS04530 or BMQ_RS07460 or BMQ_RS07830

3. L-arabinose isomerase, EC 5.3.1.4
   L-arabinose ⇌ L-Ribulose  (cytosol)
   Genes: BMQ_RS17110

4. 2-dehydro-3-deoxygluconokinase, EC 2.7.1.178, 2.7.1.45
   2-Dehydro-3-deoxy-D-gluconate + ATP → 2-Dehydro-3-deoxy-D-gluconate 6-phosphate + ADP + proton  (cytosol)
   Genes: BMQ_RS17555

5. glucuronate isomerase (D-glucuronate), EC 5.3.1.12
   D-glucuronate ⇌ D-Fructuronate  (cytosol)
   Genes: BMQ_RS16605

6. Mannonate oxidoreductase, EC 1.1.1.57
   D-Mannonate + Nicotinamide adenine dinucleotide ⇌ D-Fructuronate + proton + Nicotinamide adenine dinucleotide - reduced  (cytosol)
   Genes: BMQ_RS16595

7. glucuronate isomerase (D-galacturonate), EC 5.3.1.12
   D-Galacturonate ⇌ D-Tagaturonate  (cytosol)
   Genes: BMQ_RS16605

8. L-ribulose-phosphate 4-epimerase, EC 5.1.3.4
   L-Ribulose 5-phosphate ⇌ D-xylulose 5-phosphate(2-)  (cytosol)
   Genes: BMQ_RS17115

9. UDPglucoseNAD+ oxidoreductase, EC 1.1.1.22
   Water + 2 Nicotinamide adenine dinucleotide + UDPglucose ⇌ 3 proton + 2 Nicotinamide adenine dinucleotide - reduced + UDP-D-glucuronate  (cytosol)

10. xylose isomerase, EC 5.3.1.5
   aldehydo-D-xylose ⇌ D-xylulose  (cytosol)
   Genes: BMQ_RS09105

Subsystem: Pentose and glucuronate interconversions